One subsystem of AGORA2 Acinetobacter baumannii NIPH 601, a genome-scale metabolic model of Acinetobacter baumannii NIPH 601, version 2.01: 18 reactions and 25 genes.

1. 3-deoxy-D-arabino-heptulosonate 7-phosphate synthetase, EC 4.1.2.15
   D-Erythrose 4-phosphate + H2O + Phosphoenolpyruvate => 2-Dehydro-3-deoxy-D-arabino-heptonate 7-phosphate + phosphate  (cytosol)
   Genes: unknown gene and (F918_RS12615 or F918_RS13995) and unknown gene

2. 3-dehydroquinate synthase, EC 4.2.3.4
   2-Dehydro-3-deoxy-D-arabino-heptonate 7-phosphate => 3-Dehydroquinate + phosphate  (cytosol)
   Genes: F918_RS06380

3. 3-dehydroquinate dehydratase, irreversible, EC 4.2.1.10
   3-Dehydroquinate => 3-Dehydroshikimate + H2O  (cytosol)
   Genes: F918_RS12735 or F918_RS12050

4. 3-Dehydroshikimate hydro-lyase, EC 4.2.1.118
   3-Dehydroshikimate => Protocatechuate + H2O  (cytosol)
   Genes: F918_RS12740

5. shikimate dehydrogenase, EC 1.1.1.25
   3-Dehydroshikimate + H+ + NADPH <=> NADP+ + Shikimate  (cytosol)
   Genes: F918_RS06770

6. shikimate kinase, EC 2.7.1.71
   ATP + Shikimate => ADP + H+ + Shikimate 5-phosphate  (cytosol)
   Genes: 1217637.3.320_1.peg

7. 3-phosphoshikimate 1-carboxyvinyltransferase, EC 2.5.1.19
   Phosphoenolpyruvate + Shikimate 5-phosphate <=> 5-O-(1-Carboxyvinyl)-3-phosphoshikimate + phosphate  (cytosol)
   Genes: 1217637.3.1131_23.peg

8. chorismate synthase, EC 4.2.3.5
   5-O-(1-Carboxyvinyl)-3-phosphoshikimate => chorismate + phosphate  (cytosol)
   Genes: 1217637.3.1829.peg

9. chorismate mutase, EC 5.4.99.5
   chorismate => Prephenate  (cytosol)
   Genes: 1217637.3.1130_10_13.peg

10. L-arogenate:2-oxoglutarate aminotransferase, EC 2.6.1.57
   L-Arogenate + Oxaloacetate <=> L-aspartate + Prephenate  (cytosol)
   Genes: 1217637.3.107_21.peg or 1217637.3.1110_21.peg or 1217637.3.1111_21.peg or 1217637.3.1484_21.peg or 1217637.3.1487_21.peg or 1217637.3.2095_21.peg or 1217637.3.2111_21.peg or 1217637.3.2907_20.peg or 1217637.3.3336_21.peg or 1217637.3.3471_16.peg or 1217637.3.44_21.peg

11. prephenate dehydratase, EC 4.2.1.51
   H+ + Prephenate => CO2 + H2O + keto-phenylpyruvate  (cytosol)
   Genes: 1217637.3.1130_10_13.peg

12. Phenylalanine Transaminase, EC 2.6.1.1, 2.6.1.42, 2.6.1.5, 2.6.1.57, 2.6.1.58, 2.6.1.9
   2-Oxoglutarate + L-phenylalanine <=> L-glutamate + keto-phenylpyruvate  (cytosol)
   Genes: 1217637.3.107_21.peg or 1217637.3.1110_21.peg or 1217637.3.1111_21.peg or 1217637.3.1484_21.peg or 1217637.3.1487_21.peg or 1217637.3.2095_21.peg or 1217637.3.2111_21.peg or 1217637.3.2907_20.peg or 1217637.3.3336_21.peg or 1217637.3.3471_16.peg or 1217637.3.44_21.peg

13. Phenylpyruvate:Oxygen Oxidoreductase (Hydroxylating, Decarboxylating), EC 1.13.11.27
   O2 + keto-phenylpyruvate => 2-Hydroxyphenylacetate + CO2  (cytosol)
   Genes: F918_RS05090

14. Quinate:pyrroloquinoline-quinone 5-oxidoreductase, EC 1.1.99.25
   Pyrroloquinoline-quinone + Quinate => 3-Dehydroquinate + Reduced pyrroloquinoline-quinone  (cytosol)
   Genes: F918_RS12750

15. Phenylacetaldehyde:NAD+ Oxidoreductase Phenylalanine Metabolism Styrene Degradation, EC 1.2.1.5
   H2O + NAD+ + phenylacetaldehyde => 2 H+ + NADH + phenylacetate  (cytosol)
   Genes: F918_RS12880

16. Phenylacetate Coenzyme A Ligase, EC 6.2.1.30
   ATP + CoA + phenylacetate => AMP + phenylacetyl-CoA(4-) + Diphosphate  (cytosol)

17. predicted multicomponent oxygenase/reductase subunit for phenylacetic acid degradation, EC 1.14.13.149
   H2O + O2 + phenylacetyl-CoA(4-) => cis-dihydrodiol derivative of phenylacetyl-CoA  (cytosol)

18. Beta-ketoadipyl-CoA thiolase, EC 2.3.1.16
   CoA + cis-dihydrodiol derivative of phenylacetyl-CoA + H2O => Acetyl-CoA + 3-hydroxyadipyl-CoA  (cytosol)

Subsystem: Phenylalanine metabolism